biotin biosynthesis from 8-amino-7-oxononanoate I in an organism or community that the file does not name
Subsystem of 180_genome (pavan-kumar-s/community_modelling), a genome-scale metabolic model of an organism or community that the file does not name. It holds 3 reactions and 3 genes.

1. S-Adenosyl-L-methionine:8-amino-7-oxononanoate aminotransferase, EC 2.6.1.62
   S-Adenosyl-L-methionine + 8-Amino-7-oxononanoate <-> 7-8-Diaminononanoate + S-Adenosyl-4-methylthio-2-oxobutanoate  (cytosol)
   Genes: NODE_1_1310194_1308974

2. 7,8-Diaminononanoate:carbon-dioxide cyclo-ligase, EC 6.3.3.3
   CO2 + ATP + 7-8-Diaminononanoate -> Phosphate + 3 H+ + ADP + Dethiobiotin  (cytosol)
   Genes: NODE_1_1310896_1310315

3. Dethiobiotin:sulfur sulfurtransferase, EC 2.8.1.6
   2 S-Adenosyl-L-methionine + Dethiobiotin + 2 Reducedferredoxin + S -> 2 L-Methionine + BIOT + 2 5'-Deoxyadenosine + 2 Oxidizedferredoxin  (cytosol)
   Genes: NODE_1_1311860_1310907